KBase model GCF_001046955.1: Inorganic Ion Transport and Metabolism
Organism: Marinovum algicola DG 898
5 reactions and 11 genes.
The model file names no subsystems; reactions are grouped by the subsystem or pathway that their identifiers have in BiGG, VMH, KEGG or MetaCyc, so a group may be only a fragment of its pathway.

- H2O [cytosol] + ATP [cytosol] + Cd2+ [cytosol] → ADP [cytosol] + Phosphate [cytosol] + H+ [cytosol] + Cd2+ [extracellular space]. Cadmium-translocating P-type ATPase (EC 3.6.3.3, 3.6.3.46, 3.A.3.-.-), encoded by MALG_RS21720 and MALG_RS21780 and MALG_RS23195 and MALG_RS23065.
- H2O [cytosol] + ATP [cytosol] + Phosphate [extracellular space] ⇌ ADP [cytosol] + 2 Phosphate [cytosol] + H+ [cytosol]. phosphate-transporting ATPase (EC 3.6.3.27, 3.A.1.7.-, 7.3.2.1), encoded by MALG_RS08705 and MALG_RS08710 and MALG_RS08700 and MALG_RS08715.
- H2O [cytosol] + ATP [cytosol] + Zn2+ [extracellular space] → ADP [cytosol] + Phosphate [cytosol] + Zn2+ [cytosol] + H+ [cytosol]. zinc transport via ABC system (EC 3.A.1.15.-, 7.2.2.s), encoded by MALG_RS03140 and MALG_RS03145 and MALG_RS03130.
- H2O [cytosol] + ATP [cytosol] + fe3 [extracellular space] → ADP [cytosol] + Phosphate [cytosol] + H+ [cytosol] + fe3 [cytosol]. ATP phosphohydrolase (ferric-ion-transporting) (EC 3.6.3.30, 7.2.2.e), no gene assigned.
- H2O [cytosol] + ATP [cytosol] + Hg2+ [cytosol] → ADP [cytosol] + Phosphate [cytosol] + H+ [cytosol] + Hg2+ [extracellular space]. Mercury (Hg+2) ABC transporter, encoded by MALG_RS21720 and MALG_RS21780 and MALG_RS23195 and MALG_RS23065.

Genes: MALG_RS21720, MALG_RS21780, MALG_RS23195, MALG_RS23065, MALG_RS08705, MALG_RS08710, MALG_RS08700, MALG_RS08715, MALG_RS03140, MALG_RS03145, MALG_RS03130